Path2Models BMID000000142198: Glycerolipid metabolism
Organism: Campylobacter jejuni subsp. jejuni serotype HS21 (strain M1 / 99/308)
4 reactions and 4 genes.
The model assigns no subsystems; reactions are grouped by the KEGG pathway of their KEGG reaction, so a group may be only a fragment of its pathway. Arrows are two-way because the pipeline did not curate directions.

- a 1,2-diacylglycerol-3-phosphate + CoA <=> 1-acyl-sn-glycerol 3-phosphate + acyl-CoA in the intracellular. acyl-CoA:1-acyl-sn-glycerol-3-phosphate 2-O-acyltransferase (EC 2.3.1.51), encoded by CJM1_0494. KEGG R02241.
- CoA + 1-acyl-sn-glycerol 3-phosphate <=> acyl-CoA + sn-glycerol 3-phosphate(2-) in the intracellular. acyl-CoA:sn-glycerol-3-phosphate 1-O-acyltransferase (EC 2.3.1.15), encoded by CJM1_0309 or CJM1_0336. KEGG R00851.
- H(+) + a 1,2-diacylglycerol-3-phosphate + ADP <=> ATP + 1,2-diacyl-sn-glycerol in the intracellular. ATP:1,2-diacylglycerol 3-phosphotransferase (EC 2.7.1.107), encoded by CJM1_0240. KEGG R02240.
- 1,2-diacyl-sn-glycerol + phosphate <=> a 1,2-diacylglycerol-3-phosphate + H2O in the intracellular. 1,2-diacyl-sn-glycerol 3-phosphate phosphohydrolase (EC 3.1.3.4, 3.1.3.81), encoded by CJM1_0240. KEGG R02239.